One subsystem of SRR9275233.asm1 (Gibbons-Lab/2021_microbiome_course_data), a genome-scale metabolic model of an organism or community that the file does not name: 7 reactions and 3 genes.
The model file names no subsystems; reactions are grouped by the subsystem or pathway that their identifiers have in BiGG, VMH, KEGG or MetaCyc, so a group may be only a fragment of its pathway.

1. Benzoate CoA ligase, EC 6.2.1.25
   ATP + Benzoate + CoA + 4 H+ => AMP + Benzoyl-CoA + Diphosphate  (cytosol)
   Genes: k141_18_26

2. Benzoylsuccinyl-CoA thiolase
   CoA + 4 H+ + O-Succinylbenzoyl-CoA <=> Benzoyl-CoA + Succinyl-CoA  (cytosol)

3. Succinyl:benzoate CoA transferase
   Benzoate + 4 H+ + Succinyl-CoA <=> Benzoyl-CoA + Succinate  (cytosol)
   Genes: k141_235_15

4. Succinyl:4-hydroxybenzoate CoA transferase
   4-Hydroxybenzoate + Succinyl-CoA <=> 4 hydroxybenoyl CoA + Succinate  (cytosol)
   Genes: k141_235_15

5. 2-[hydroxy(phenyl)methyl]-succinyl-CoA dehydrogenase
   (Hydroxymethylphenyl)succinyl-CoA + NAD+ <=> H+ + NADH + O-Succinylbenzoyl-CoA  (cytosol)
   Genes: k141_244_2

6. 4-hydroxybenzaldehyde dehydrogenase, EC 1.2.1.28, 1.2.1.64
   4-Hydroxybenzaldehyde + H2O + NAD+ <=> 4-Hydroxybenzoate + 2 H+ + NADH  (cytosol)

7. 4-hydroxybenzoate--coenzyme A ligase, EC 6.2.1.27
   4-Hydroxybenzoate + ATP + CoA => 4 hydroxybenoyl CoA + AMP + Diphosphate  (cytosol)
   Genes: k141_18_26

Subsystem: Aromatic Compound degradation